Folate biosynthesis in Gardnerella vaginalis
Subsystem of 2702.191 (emmamglass/PATHGENN), a genome-scale metabolic model of Gardnerella vaginalis. It holds 8 reactions and 5 genes.
The model file names no subsystems; reactions are grouped by the subsystem or pathway that their identifiers have in BiGG, VMH, KEGG or MetaCyc, so a group may be only a fragment of its pathway.
The model names genes by KEGG entries, such as gvh:HMPREF9231_1112. These are probably homologs, not this organism's own genes.

1. Dihydroneopterin Aldolase, EC 4.1.2.25
   Dihydroneopterin <=> Glycolaldehyde + 6-hydroxymethyl dihydropterin  (cytosol)
   Genes: gvh:HMPREF9231_1112

2. 2-amino-4-hydroxy-6-hydroxymethyldihydropteridine diphosphokinase, EC 2.7.6.3
   6-hydroxymethyl dihydropterin + ATP <=> 2-Amino-4-hydroxy-6-hydroxymethyl-7-8-dihydropteridinediphosphate + AMP + 2 H+  (cytosol)
   Genes: gvh:HMPREF9231_1112

3. Aminodeoxychorismate Synthase, EC 2.6.1.85
   Chorismate + L-Glutamine <=> ADC + L-Glutamate  (cytosol)
   Genes: rha:RHA1_ro06665 or hco:LOKO_02855

4. 7,8-dihydrofolate synthetase, EC 6.3.2.12, 6.3.2.17
   Dihydropteroate + ATP + L-Glutamate => ADP + Phosphate + H+ + Dihydrofolate  (cytosol)
   Genes: gvg:HMPREF0421_21186

5. Gtp 8,9-Hydrolase, EC 3.5.4.16
   H2O + GTP => Formamidopyrimidine nucleoside triphosphate + H+  (cytosol)
   Genes: ful:C4N20_06915

6. Formamidopyrimidine Nucleoside Triphosphate Amidohydrolase, EC 3.5.4.16
   H2O + Formamidopyrimidine nucleoside triphosphate <=> 2,5-Diaminopyrimidine nucleoside triphosphate + Formate + H+  (cytosol)
   Genes: ful:C4N20_06915

7. 2,5-Diaminopyrimidine Nucleoside Triphosphate Mutase, EC 3.5.4.16
   2,5-Diaminopyrimidine nucleoside triphosphate <=> 2,5-Diamino-6-(5'-triphosphoryl-3',4'-trihydroxy-2'-oxopentyl)- amino-4-oxopyrimidine  (cytosol)
   Genes: ful:C4N20_06915

8. 2-Amino-4-Hydroxy-6-(Erythro-1,2,3-Trihydroxypropyl) Dihydropteridine Triphosphate Hydrolase, EC 3.5.4.16
   2,5-Diamino-6-(5'-triphosphoryl-3',4'-trihydroxy-2'-oxopentyl)- amino-4-oxopyrimidine => 7,8-Dihydroneopterin 3'-triphosphate + H2O  (cytosol)
   Genes: ful:C4N20_06915

Genes: gvh:HMPREF9231_1112, rha:RHA1_ro06665, hco:LOKO_02855, gvg:HMPREF0421_21186, ful:C4N20_06915